YL31 (AGStecher/OMM12-Resource): pinobanksin biosynthesis
Organism: Flavonifractor plautii
7 reactions and 1 gene.

reaction | equation | compartment | EC | gene rule | PMID
flavanone lyase (decyclizing) | Isosalipurpol -> Naringenin | cytosol | 5.5.1.6 | QQR06594_1 | -
Flavanone lyase (decyclizing) | 2'-Hydroxychalcone -> Flavanone | cytosol | 5.5.1.6 | QQR06594_1 | -
flavanone lyase (decyclizing) | Isoliquiritigenin -> Liquiritigenin | cytosol | 5.5.1.6 | QQR06594_1 | -
flavanone lyase (decyclizing) | Pinocembrin chalcone -> Pinocembrin | cytosol | 5.5.1.6 | QQR06594_1 | -
flavanone lyase (decyclizing) | Butein -> Butin | cytosol | 5.5.1.6 | QQR06594_1 | -
Flavanone lyase (decyclizing) | 2'-Hydroxychalcone -> (2S)-Flavanone | cytosol | 5.5.1.6 | QQR06594_1 | -
Taxofolin isomerase | Taxifolin <-> Alphitonin-c0 | cytosol | 5.5.1.6 | QQR06594_1 | -